Cardiolipin Biosynthesis CL(13:0/13:0/15:0/i-20:0) (SMP0225097)

Organism: Homo sapiens
Category: Metabolite Pathway / Metabolic

Summary
Cardiolipin (CL) is an important component of the inner mitochondrial membrane where it constitutes about 20% of the total lipid composition. It is essential for the optimal function of numerous enzymes that are involved in mitochondrial energy metabolism (Wikipedia). Cardiolipin biosynthesis occurs mainly in the mitochondria, but there also exists an alternative synthesis route for CDP-diacylglycerol that takes place in the endoplasmic reticulum. This second route may supplement this pathway. All membrane-localized enzymes are coloured dark green in the image. First, dihydroxyacetone phosphate (or glycerone phosphate) from glycolysis is used by the cytosolic enzyme glycerol-3-phosphate dehydrogenase [NAD(+)] to synthesize sn-glycerol 3-phosphate. Second, the mitochondrial outer membrane enzyme glycerol-3-phosphate acyltransferase esterifies an acyl-group to the sn-1 position of sn-glycerol 3-phosphate to form 1-acyl-sn-glycerol 3-phosphate (lysophosphatidic acid or LPA). Third, the enzyme 1-acyl-sn-glycerol-3-phosphate acyltransferase converts LPA into phosphatidic acid (PA or 1,2-diacyl-sn-glycerol 3-phosphate) by esterifying an acyl-group to the sn-2 position of the glycerol backbone. PA is then transferred to the inner mitochondrial membrane to continue cardiolipin synthesis. Fourth, magnesium-dependent phosphatidate cytidylyltransferase catalyzes the conversion of PA into CDP-diacylglycerol. Fifth, CDP-diacylglycerol--glycerol-3-phosphate 3-phosphatidyltransferase synthesizes phosphatidylglycerophosphate (PGP). Sixth, phosphatidylglycerophosphatase and protein-tyrosine phosphatase dephosphorylates PGP to form phosphatidylglycerol (PG). Last, cardiolipin synthase catalyzes the synthesis of cardiolipin by transferring a phosphatidyl group from a second CDP-diacylglycerol to PG. It requires a divalent metal cation cofactor.

Reactions among these elements
1. Dihydroxyacetone phosphate + NADH => Glycerol 3-phosphate + NAD; enzyme: Glycerol-3-phosphate dehydrogenase [NAD(+)], cytoplasmic (GPD1)

Proteins
Glycerol-3-phosphate dehydrogenase [NAD(+)], cytoplasmic (GPD1, P21695); 1-Acyl-sn-glycerol-3-phosphate acyltransferase epsilon (AGPAT5, Q9NUQ2); Phosphatidate cytidylyltransferase 2 (CDS2, O95674); CDP-diacylglycerol--glycerol-3-phosphate 3-phosphatidyltransferase, mitochondrial (PGS1, Q32NB8); Phosphatidylglycerophosphatase and protein-tyrosine phosphatase 1 (PTPMT1, Q8WUK0); Cardiolipin synthase (CRLS1, Q9UJA2); Glycerol-3-phosphate acyltransferase

Genes in the diagram
GPAM

Metabolites
Coenzyme A; Cytidine monophosphate; Cytidine triphosphate; Dihydroxyacetone phosphate; Glycerol 3-phosphate; Hydrogen Ion; NAD; NADH; PG(16:0/16:0); Phosphate; Pyrophosphate; Tridecanoyl-CoA; Water

References
PMID 16678169, PMID 21173190, PMID 22409430, PMID 18238778, PMID 16460752, PMID 24549054, PMID 7772607, PMID 14702039, PMID 17974005